One subsystem of AGORA2 Streptococcus mitis NCTC 12261, a genome-scale metabolic model of Streptococcus mitis NCTC 12261, version 2.01: 130 reactions and 112 genes.

1. Demand for ATP, Cytosolic
   ATP + H2O => ADP + H+ + phosphate  (cytosol)

2. DNA replication
   => DNA replication  (cytosol)
   Genes: g.510.peg.793 and unknown gene and g.510.peg.1968 and g.510.peg.230 and g.510.peg.1501 and g.510.peg.784 and g.510.peg.442 and g.510.peg.2155 and g.510.peg.1398 and (g.510.peg.1385 or g.510.peg.348) and unknown gene and g.510.peg.1230 and g.510.peg.236 and unknown gene and g.510.peg.1827 and g.510.peg.489 and g.510.peg.1589 and (g.510.peg.108 or g.510.peg.1179) and g.510.peg.385 and (g.510.peg.274 or g.510.peg.2124) and g.510.peg.1954 and unknown gene and g.510.peg.846

3. Protein biosynthesis
   => Protein biosynthesis  (cytosol)
   Genes: g.510.peg.521 and g.510.peg.1570 and g.510.peg.2143 and g.510.peg.14 and g.510.peg.709 and (g.510.peg.560 or g.510.peg.291) and g.510.peg.1317 and unknown gene and g.510.peg.2134 and g.510.peg.1765 and (g.510.peg.605 or g.510.peg.105) and g.510.peg.40 and g.510.peg.420 and unknown gene and g.510.peg.1007 and g.510.peg.2066 and g.510.peg.995 and g.510.peg.202 and g.510.peg.125 and g.510.peg.520 and (g.510.peg.487 or g.510.peg.1948) and g.510.peg.855 and g.510.peg.550 and g.510.peg.1341 and g.510.peg.344 and (g.510.peg.642 or g.510.peg.327) and g.510.peg.320 and g.510.peg.1093 and g.510.peg.1478 and g.510.peg.2004 and unknown gene and g.510.peg.671 and g.510.peg.1671 and g.510.peg.708 and g.510.peg.782 and g.510.peg.32 and g.510.peg.849 and unknown gene and g.510.peg.2165 and g.510.peg.1834 and unknown gene and (g.510.peg.1409 or g.510.peg.1928 or g.510.peg.1989 or g.510.peg.1844) and g.510.peg.549 and g.510.peg.904 and g.510.peg.41 and (g.510.peg.648 or g.510.peg.901 or g.510.peg.91 or g.510.peg.369) and unknown gene and g.510.peg.1038 and g.510.peg.136 and g.510.peg.696 and g.510.peg.1412 and unknown gene and g.510.peg.882 and g.510.peg.720 and g.510.peg.1099 and g.510.peg.359 and g.510.peg.675 and g.510.peg.289 and g.510.peg.575 and g.510.peg.195 and g.510.peg.483 and g.510.peg.142 and g.510.peg.1196 and g.510.peg.2135 and g.510.peg.770 and unknown gene and g.510.peg.100 and g.510.peg.2039 and g.510.peg.1091 and g.510.peg.893 and g.510.peg.929 and g.510.peg.1779 and g.510.peg.516 and unknown gene and g.510.peg.59 and g.510.peg.1192 and g.510.peg.905

4. RNA transcription
   => RNA transcription  (cytosol)
   Genes: g.510.peg.493 and g.510.peg.361 and g.510.peg.1715 and g.510.peg.1945 and g.510.peg.848 and g.510.peg.936 and g.510.peg.1302 and (g.510.peg.294 or g.510.peg.752) and g.510.peg.1325 and unknown genes and g.510.peg.1774 and g.510.peg.620

Boundary reactions, cytosol, leaves the system: 4-Hydroxy-benzyl alcohol; 5-Methylthio-D-ribose; Hydroquinone; L-homocysteine; teichuronic acid (GlcA + GalNac, 45 repeating unit).

Boundary reactions, cytosol, both ways: 4,5-dihydroxy-2,3-pentanedione; Produced biomass; Peptidoglycan polymer (n-1 subunits).

Boundary reactions, extracellular space, both ways: meso-2,6-Diaminoheptanedioate; 2-Demethylmenaquinone 8; L-dopa; 4-Amino-5-hydroxymethyl-2-methylpyrimidine; 5-hydroxy-L-tryptophan; Acetate; Acetaldehyde; N-acetyl-D-glucosamine; Adenosylcobalamin; L-alanyl-L-aspartate; L-alanyl-L-glutamine; L-alanyl-L-glutamate; L-alanylglycine; L-alanyl-L-histidine; L-alanyl-L-leucine; L-alanyl-L-threonine; L-arabinose; Arbutin; L-arginine; Biotin; calcium(2+); Cob(I)alamin; Cob(II)alamin; Cadmium; L-cysteinylglycine; Chloride; Carbon dioxide; Co2+; cytosine; Cu2+; L-cysteine; Gemcitabine; 2,2-Difluorodeoxyuridine; Diacetyl; Dopamine; 2-deoxy-D-ribose; Ethanol; Fe3+; Folate; Formate; D-Fructose; D-Galactose; galactitol; D-Glucosamine; D-glucose; L-glutamine; Glycyl-L-asparagine; Glycyl-L-aspartate; Glycerol; Gly-Cys; Glycyl-L-glutamine; Glycyl-L-glutamate; Glycylleucine; Glycyl-L-methionine; Glycylphenylalanine; Glycylproline; Glycyl-L-tyrosine; Guanine; proton; Water; Hg2+; L-histidine; L-isoleucine; potassium; Kestose (2 fru, 1 glc inulin-type fructo-oligosaccharide); Kestopentaose (4 fru, 1 glc inulin-type fructo-oligosaccharide); Kestotetraose (3 fru, 1 glc inulin-type fructo-oligosaccharide); L-lactate; Lactulose; Lactose; L-leucine; L-lysine; Maltose; Maltohexaose; maltotriose; D-Mannose; mannotriose (beta-1,4); D-Methionine; L-methionine; L-methionyl-L-alanine; L-Methionine Sulfoxide; magnesium; Mn2+; D-Mannitol; Menaquinone 8; Sodium; Nicotinate; Ammonium; NMN; Nitrite; O2; Ornithine; Lead; L-phenylalanine; Protoheme; hydrogenphosphate; (R)-Pantothenate; Ubiquinone-8; D-ribose; Riboflavin; Salicin; D-glucitol; L-serine; Siroheme; sulfate; Spermidine; Serotonin; Stachyose; Succinate; Sucrose; Thiamin; Thymidine; Trehalose; Tryptamine; uracil; L-valine; Xanthine; Zinc.

Subsystem: Exchange/demand reaction